Organism: Edwardsiella ictaluri 93-146
Category: Metabolite Pathway / Metabolic
Propagated by homology from SMP0002076

Summary
Most bacteria, including Escherichia coli, are composed of murein which protects and stabilizes the cell wall. Over half of the murein is broken down by Escherichia coli and recycled for the next generation. The main muropeptide is GlcNAc-anhydro-N-acetylmuramic acid (anhMurNAc)-l-Ala-γ-d-Glu-meso-Dap-d-Ala which enters the cytoplasm by AmpG protein. The peptide is then released from the muropeptide. 1,6-Anhydro-N-acetylmuramic acid (anhMurNAc) is recycled by its conversion to N-acetylglucosamine-phosphate (GlcNAc-P). The sugar is phosphorylated by anhydro-N-acetylmuramic acid kinase (AnmK) to produce MurNAc-P. Etherase cleaves MurNAc-P to produce N-acetyl-D-glucosamine 6-phosphate. The product can undergo further degradation or be recycled into peptidoglycan monomers. The pathway's final product is a peptidoglycan biosynthesis precursor, UDP-N-acetyl-α-D-muramate. The enzyme muropeptide ligase (mpl), attaches the recovered Ala-Glu-DAP tripeptide to the precursor UDP-N-acetyl-α-D-muramate to return to the peptide to the peptidoglycan biosynthetic pathway to synthesize the cell wall.

Pathway: 1,6-Anhydro-N-acetylmuramic Acid Recycling (SMP0708095)